One subsystem of iAB965_mfa_version (AJBones/PhD-Models), a genome-scale metabolic model of an organism or community that the file does not name: 3 reactions and 5 genes.

reaction | equation | compartment | EC | gene rule | PMID
ornithine carbamoyltransferase | L-Canaline + Carbamoyl phosphate <-> Phosphate + N/A | cytoplasm | - | gp_Cbei___FOUR____NINE____THREE____EIGHT__ or gp_Cbei___TWO____FOUR____FOUR____SIX__ or gp_Cbei___FOUR____FIVE____TWO____ONE__ | -
argininosuccinate synthase | L-Aspartate + ATP + N/A <-> AMP + N/A + H+ + Diphosphate | cytoplasm | - | gp_Cbei___FOUR____FIVE____ONE____FIVE__ | -
argininosuccinate lyase | N/A <-> N/A + Fumarate | cytoplasm | - | gp_Cbei___FOUR____FIVE____ONE____SIX__ | -

Genes: gp_Cbei___FOUR____FIVE____ONE____SIX__, gp_Cbei___FOUR____FIVE____ONE____FIVE__, gp_Cbei___FOUR____NINE____THREE____EIGHT__, gp_Cbei___TWO____FOUR____FOUR____SIX__, gp_Cbei___FOUR____FIVE____TWO____ONE__

Subsystem: Canavanine biosynthesis